NAD metabolism in Prevotella buccalis ATCC 35310
Subsystem of AGORA2 Prevotella buccalis ATCC 35310, a genome-scale metabolic model of Prevotella buccalis ATCC 35310, version 2.01. It holds 16 reactions and 12 genes.
Reactions are grouped by the subsystem they have in other AGORA2 strains.

- L-aspartate + H2O + O2 => Hydrogen peroxide + Ammonium + Oxaloacetate in the cytoplasm. L-aspartate oxidase (EC 1.4.3.16), encoded by HMPREF0650_RS09470. MetaNetX MNXR81763.
- L-aspartate + Fumarate => H+ + Iminoaspartate + Succinate in the cytoplasm. L-aspartate oxidase (EC 1.4.3.16), no gene assigned.
- Dihydroxyacetone phosphate + Iminoaspartate => 2 H2O + phosphate + quinolinate(2-) in the cytoplasm. quinolinate synthase (EC 4.1.99.-), encoded by HMPREF0650_RS09475. MetaNetX MNXR84092.
- 2 H+ + 5-Phospho-alpha-D-ribose 1-diphosphate + quinolinate(2-) => CO2 + Nicotinate D-ribonucleotide + Diphosphate in the cytoplasm. Nicotinate-Nucleotide Diphosphorylase (Carboxylating) (EC 2.4.2.19), encoded by HMPREF0650_RS09480. Rhea 12736; KEGG R03348; MetaNetX MNXR101980.
- ATP + H+ + Nicotinate D-ribonucleotide => Deamino-NAD+ + Diphosphate in the cytoplasm. Nicotinate-Nucleotide Adenylyltransferase (EC 2.7.7.1, 2.7.7.18), encoded by HMPREF0650_RS11185. Rhea 22863; KEGG R03005; MetaNetX MNXR101978.
- ATP + Deamino-NAD+ + Ammonium => AMP + H+ + NAD+ + Diphosphate in the cytoplasm. NAD synthase (nh3) (EC 6.3.1.5, 6.3.5.1), encoded by HMPREF0650_RS02995. Rhea 21191; KEGG R00189; MetaNetX MNXR101897.
- ATP + Deamino-NAD+ + L-glutamine + H2O => AMP + L-glutamate + H+ + NAD+ + Diphosphate in the cytoplasm. NAD Synthase (Glutamine-Hydrolysing) (EC 6.3.5.1), encoded by HMPREF0650_RS02995. Rhea 24387; KEGG R00257; MetaNetX MNXR97678.
- 5,6-Dimethylbenzimidazole + Nicotinate D-ribonucleotide => N1-(5-Phospho-alpha-D-ribosyl)-5,6-dimethylbenzimidazole + H+ + Nicotinate in the cytoplasm. Nicotinate-nucleotide dimethylbenzimidazole phosphoribosyltransferase (EC 2.4.2.21), no gene assigned. MetaNetX MNXR3837.
- H+ + Nicotinate + 5-Phospho-alpha-D-ribose 1-diphosphate => Nicotinate D-ribonucleotide + Diphosphate in the cytoplasm. NAPRTase (EC 2.4.2.11), encoded by HMPREF0650_RS07210. MetaNetX MNXR101910.
- H2O + Nicotinate D-ribonucleotide => Nicotinate D-ribonucleoside + phosphate in the cytoplasm. Nicotinate D-Ribonucleotide Phosphohydrolase (EC 3.1.3.-, 3.1.3.5), encoded by HMPREF0650_RS10340 or HMPREF0650_RS10920 or HMPREF0650_RS10925. Rhea 30938; KEGG R03346; MetaNetX MNXR102027.
- ATP + Nicotinate D-ribonucleoside => ADP + H+ + Nicotinate D-ribonucleotide in the cytoplasm. Nicotinate D-Ribonucleoside Kinase (EC 2.7.1.173), no gene assigned. Rhea 25571; KEGG R03347; MetaNetX MNXR101960.
- H+ + Nicotinate + alpha-D-Ribose 1-phosphate <=> Nicotinate D-ribonucleoside + phosphate in the cytoplasm. nucleotide phosphatase (EC 2.4.2.1), encoded by HMPREF0650_RS04820 or HMPREF0650_RS01475. MetaNetX MNXR3856.
- L-aspartate + O2 => Hydrogen peroxide + H+ + Iminoaspartate in the cytoplasm. L-aspartate oxidase (EC 1.4.3.16), encoded by HMPREF0650_RS09470. MetaNetX MNXR81767.
- ATP + NAD+ => ADP + H+ + NADP+ in the cytoplasm. NAD Kinase (EC 2.7.1.23), encoded by HMPREF0650_RS01915. Rhea 18632; KEGG R00104; MetaNetX MNXR101882.
- dTTP + NAD+ => dTDP + H+ + NADP+ in the cytoplasm. NAD kinase (dTTP) (EC 2.7.1.23), encoded by HMPREF0650_RS01915. MetaNetX MNXR94325.
- phosphate + N-Ribosylnicotinamide <=> H+ + Nicotinamide + alpha-D-Ribose 1-phosphate in the cytoplasm. Purine-Nucleoside Phosphorylase (EC 2.4.2.-, 2.4.2.1), encoded by HMPREF0650_RS01475 or HMPREF0650_RS04820. KEGG R02294; MetaNetX MNXR103048.

Genes: HMPREF0650_RS09470, HMPREF0650_RS01915, HMPREF0650_RS02995, HMPREF0650_RS07210, HMPREF0650_RS11185, HMPREF0650_RS09480, HMPREF0650_RS04820, HMPREF0650_RS01475, HMPREF0650_RS10340, HMPREF0650_RS10920, HMPREF0650_RS10925, HMPREF0650_RS09475